Pathway: Metabolic pathways - Streptococcus ratti (part 3 of 5)
KEGG pathway srat01100
Organism: Streptococcus ratti (Prokaryotes > Bacteria > Bacilli > Streptococcus)
Genes are placed on KEGG's reference pathway by orthology. The organism may not use every step.

Shikimate pathway, phosphoenolpyruvate + erythrose-4P => chorismate (module M00022, partly present):
4) 3-Dehydroshikimate <=> Shikimate. Reaction R02413. No gene is listed for this step.
5) Shikimate <=> Shikimate 3-phosphate. ATP + Shikimate <=> ADP + Shikimate 3-phosphate (R02412, EC 2.7.1.71). Catalysed by shikimate kinase: FY406_07575.
6) Shikimate 3-phosphate <=> 5-O-(1-Carboxyvinyl)-3-phosphoshikimate. Phosphoenolpyruvate + Shikimate 3-phosphate <=> Orthophosphate + 5-O-(1-Carboxyvinyl)-3-phosphoshikimate (R03460, EC 2.5.1.19). Catalysed by 3-phosphoshikimate 1-carboxyvinyltransferase: aroA (FY406_07580).
7) 5-O-(1-Carboxyvinyl)-3-phosphoshikimate <=> Chorismate. 5-O-(1-Carboxyvinyl)-3-phosphoshikimate <=> Chorismate + Orthophosphate (R01714, EC 4.2.3.5). Catalysed by chorismate synthase: aroC (FY406_07520).

Pimeloyl-ACP biosynthesis, BioC-BioH pathway, malonyl-ACP => pimeloyl-ACP (module M00572, partly present):
1) Malonyl-[acyl-carrier protein] <=> Malonyl-[acp] methyl ester. Reaction R09543. No gene is listed for this step.
2) Malonyl-[acp] methyl ester <=> 3-Ketoglutaryl-[acp] methyl ester. Malonyl-[acp] methyl ester + Malonyl-[acyl-carrier protein] <=> 3-Ketoglutaryl-[acp] methyl ester + CO2 + Acyl-carrier protein (R10115, EC 2.3.1.179). Catalysed by 3-oxoacyl-[acyl-carrier-protein] synthase II: fabF.
3) 3-Ketoglutaryl-[acp] methyl ester <=> 3-Hydroxyglutaryl-[acp] methyl ester. 3-Ketoglutaryl-[acp] methyl ester + NADPH + H+ <=> 3-Hydroxyglutaryl-[acp] methyl ester + NADP+ (R10116, EC 1.1.1.100). Catalysed by 3-oxoacyl-[acyl-carrier protein] reductase: fabG.
4) 3-Hydroxyglutaryl-[acp] methyl ester <=> Enoylglutaryl-[acp] methyl ester. 3-Hydroxyglutaryl-[acp] methyl ester <=> Enoylglutaryl-[acp] methyl ester + H2O (R10117, EC 4.2.1.59). Catalysed by 3-hydroxyacyl-[acyl-carrier-protein] dehydratase: fabZ.
5) Enoylglutaryl-[acp] methyl ester <=> Glutaryl-[acp] methyl ester. Reaction R10118. No gene is listed for this step.
6) Glutaryl-[acp] methyl ester <=> 3-Ketopimeloyl-[acp] methyl ester. Glutaryl-[acp] methyl ester + Malonyl-[acyl-carrier protein] <=> 3-Ketopimeloyl-[acp] methyl ester + CO2 + Acyl-carrier protein (R10119, EC 2.3.1.179). Catalysed by 3-oxoacyl-[acyl-carrier-protein] synthase II: fabF.
7) 3-Ketopimeloyl-[acp] methyl ester <=> 3-Hydroxypimeloyl-[acp] methyl ester. 3-Ketopimeloyl-[acp] methyl ester + NADPH + H+ <=> 3-Hydroxypimeloyl-[acp] methyl ester + NADP+ (R10120, EC 1.1.1.100). Catalysed by 3-oxoacyl-[acyl-carrier protein] reductase: fabG.
8) 3-Hydroxypimeloyl-[acp] methyl ester <=> Enoylpimeloyl-[acp] methyl ester. 3-Hydroxypimeloyl-[acp] methyl ester <=> Enoylpimeloyl-[acp] methyl ester + H2O (R10121, EC 4.2.1.59). Catalysed by 3-hydroxyacyl-[acyl-carrier-protein] dehydratase: fabZ.
9) Enoylpimeloyl-[acp] methyl ester <=> Pimeloyl-[acyl-carrier protein] methyl ester. Reaction R10122. No gene is listed for this step.
10) Pimeloyl-[acyl-carrier protein] methyl ester <=> Pimeloyl-[acyl-carrier protein]. Reaction R09725. No gene is listed for this step.

C5 isoprenoid biosynthesis, mevalonate pathway (module M00095, partly present):
1) Acetyl-CoA <=> Acetoacetyl-CoA. Reaction R00238. No gene is listed for this step.
2) Acetoacetyl-CoA + Acetyl-CoA <=> (S)-3-Hydroxy-3-methylglutaryl-CoA. (S)-3-Hydroxy-3-methylglutaryl-CoA + CoA <=> Acetyl-CoA + H2O + Acetoacetyl-CoA (R01978, EC 2.3.3.10). Catalysed by hydroxymethylglutaryl-CoA synthase: FY406_08395.
3) (S)-3-Hydroxy-3-methylglutaryl-CoA <=> (R)-Mevalonate. Reaction R02082. No gene is listed for this step.
4) (R)-Mevalonate <=> (R)-5-Phosphomevalonate. ATP + (R)-Mevalonate <=> ADP + (R)-5-Phosphomevalonate (R02245, EC 2.7.1.36). Catalysed by mevalonate kinase: mvk (FY406_03690).
5) (R)-5-Phosphomevalonate <=> (R)-5-Diphosphomevalonate. ATP + (R)-5-Phosphomevalonate <=> ADP + (R)-5-Diphosphomevalonate (R03245, EC 2.7.4.2). Catalysed by phosphomevalonate kinase: FY406_08370.
6) (R)-5-Diphosphomevalonate <=> Isopentenyl diphosphate. ATP + (R)-5-Diphosphomevalonate <=> ADP + Orthophosphate + Isopentenyl diphosphate + CO2 (R01121, EC 4.1.1.33). Catalysed by diphosphomevalonate decarboxylase: mvaD (FY406_08365).
7) Isopentenyl diphosphate <=> Dimethylallyl diphosphate (R01123, EC 5.3.3.2). Catalysed by isopentenyl-diphosphate Delta-isomerase: FY406_08375.

Guanine ribonucleotide biosynthesis, IMP => GDP,GTP (module M00050, partly present):
1) IMP <=> Xanthosine 5'-phosphate. IMP + NAD+ + H2O <=> Xanthosine 5'-phosphate + NADH + H+ (R01130, EC 1.1.1.205). Catalysed by IMP dehydrogenase: guaB (FY406_02745).
2) Xanthosine 5'-phosphate <=> GMP. ATP + Xanthosine 5'-phosphate + Ammonia <=> AMP + Diphosphate + GMP (R01230, EC 6.3.5.2). Catalysed by GMP synthase (glutamine-hydrolysing): guaA (FY406_08605), FY406_09640. Alternatively: ATP + Xanthosine 5'-phosphate + L-Glutamine + H2O <=> AMP + Diphosphate + GMP + L-Glutamate (R01231, EC 6.3.5.2). Catalysed by GMP synthase (glutamine-hydrolysing): guaA, FY406_09640.
3) GMP <=> GDP. ATP + GMP <=> ADP + GDP (R00332, EC 2.7.4.8). Catalysed by guanylate kinase: FY406_05630.
4) GDP <=> GTP. Reaction R00330. No gene is listed for this step.

Deoxyribonucleotide biosynthesis, ADP/GDP/CDP/UDP => dATP/dGTP/dCTP/dUTP (module M00053, partly present):
1) ADP <=> dADP. dADP + Thioredoxin disulfide + H2O <=> Thioredoxin + ADP (R02017, EC 1.17.4.1). Catalysed by ribonucleoside-diphosphate reductase alpha chain: nrdE (FY406_00455); ribonucleoside-diphosphate reductase beta chain: nrdF (FY406_00460).
2) dADP <=> dATP. Reaction R01137. No gene is listed for this step.
3) New starting compound: GDP <=> dGDP. dGDP + Thioredoxin disulfide + H2O <=> GDP + Thioredoxin (R02019, EC 1.17.4.1). Catalysed by ribonucleoside-diphosphate reductase alpha chain: nrdE; ribonucleoside-diphosphate reductase beta chain: nrdF.
4) dGDP <=> dGTP. Reaction R01857. No gene is listed for this step.
5) New starting compound: CDP <=> dCDP. dCDP + Thioredoxin disulfide + H2O <=> Thioredoxin + CDP (R02024, EC 1.17.4.1). Catalysed by ribonucleoside-diphosphate reductase alpha chain: nrdE; ribonucleoside-diphosphate reductase beta chain: nrdF.
6) dCDP <=> dCTP. Reaction R02326. No gene is listed for this step.
7) New starting compound: UDP <=> dUDP. dUDP + Thioredoxin disulfide + H2O <=> Thioredoxin + UDP (R02018, EC 1.17.4.1). Catalysed by ribonucleoside-diphosphate reductase alpha chain: nrdE; ribonucleoside-diphosphate reductase beta chain: nrdF.
8) dUDP <=> dUTP. Reaction R02331. No gene is listed for this step.

Pyrimidine deoxyribonucleotide biosynthesis, UDP => dTTP (module M00938, partly present):
1) UDP <=> dUDP. Reaction R02018 (nrdE, nrdF), as in step 7 of module M00053.
2) dUDP <=> dUTP. Reaction R02331. No gene is listed for this step.
3) dUTP <=> dUMP. dUTP + H2O <=> dUMP + Diphosphate (R02100, EC 3.6.1.23). Catalysed by dUTP diphosphatase: FY406_01555.
4) dUMP <=> dTMP. dUMP + 5,10-Methylenetetrahydrofolate <=> Dihydrofolate + dTMP (R02101, EC 2.1.1.45). Catalysed by thymidylate synthase: FY406_08400.
5) dTMP <=> dTDP. ATP + dTMP <=> ADP + dTDP (R02094, EC 2.7.4.9). Catalysed by dTMP kinase: FY406_06205.
6) dTDP <=> dTTP. Reaction R02093. No gene is listed for this step.

Phenylalanine biosynthesis, chorismate => phenylpyruvate => phenylalanine (module M00024, partly present):
1) Chorismate <=> Prephenate (R01715, EC 5.4.99.5). Catalysed by chorismate mutase: FY406_07250.
2) Prephenate <=> Phenylpyruvate. Prephenate <=> Phenylpyruvate + H2O + CO2 (R01373, EC 4.2.1.51). Catalysed by prephenate dehydratase: pheA (FY406_07585).
3) Phenylpyruvate <=> L-Phenylalanine. L-Phenylalanine + 2-Oxoglutarate <=> Phenylpyruvate + L-Glutamate (R00694, EC 2.6.1.9). Catalysed by histidinol-phosphate aminotransferase: FY406_07305.

Tyrosine biosynthesis, chorismate => HPP => tyrosine (module M00025, partly present):
1) Chorismate <=> Prephenate. Reaction R01715 (FY406_07250), as in step 1 of module M00024.
2) Prephenate <=> 3-(4-Hydroxyphenyl)pyruvate. Prephenate + NAD+ <=> 3-(4-Hydroxyphenyl)pyruvate + CO2 + NADH + H+ (R01728, EC 1.3.1.12). Catalysed by prephenate dehydrogenase: FY406_07525.
3) 3-(4-Hydroxyphenyl)pyruvate <=> L-Tyrosine. L-Tyrosine + 2-Oxoglutarate <=> 3-(4-Hydroxyphenyl)pyruvate + L-Glutamate (R00734, EC 2.6.1.9). Catalysed by histidinol-phosphate aminotransferase: FY406_07305.

Adenine ribonucleotide biosynthesis, IMP => ADP,ATP (module M00049, partly present):
1) IMP <=> N6-(1,2-Dicarboxyethyl)-AMP. GTP + IMP + L-Aspartate <=> GDP + Orthophosphate + N6-(1,2-Dicarboxyethyl)-AMP (R01135, EC 6.3.4.4). Catalysed by adenylosuccinate synthase: FY406_01900.
2) N6-(1,2-Dicarboxyethyl)-AMP <=> AMP. N6-(1,2-Dicarboxyethyl)-AMP <=> Fumarate + AMP (R01083, EC 4.3.2.2). Catalysed by adenylosuccinate lyase: purB.
3) AMP <=> ADP. ATP + AMP <=> 2 ADP (R00127, EC 2.7.4.3). Catalysed by adenylate kinase: FY406_03335.
4) ADP <=> ATP. Reaction R00331. No gene is listed for this step.

Pyrimidine ribonucleotide biosynthesis, UMP => UDP/UTP,CDP/CTP (module M00052, partly present):
1) UMP <=> UDP. ATP + UMP <=> ADP + UDP (R00158, EC 2.7.4.22). Catalysed by uridylate kinase: FY406_06390.
2) UDP <=> UTP. Reaction R00156. No gene is listed for this step.
3) UTP <=> CTP. ATP + UTP + Ammonia <=> ADP + Orthophosphate + CTP (R00571, EC 6.3.4.2). Catalysed by CTP synthase: FY406_03805. Alternatively: ATP + UTP + L-Glutamine + H2O <=> ADP + Orthophosphate + CTP + L-Glutamate (R00573, EC 6.3.4.2). Catalysed by CTP synthase: FY406_03805.
4) CTP <=> CDP. Reaction R00570. No gene is listed for this step.

Isoleucine biosynthesis, pyruvate => 2-oxobutanoate (module M00535, partly present):
1) Pyruvate <=> (R)-2-Methylmalate. Reaction R07399. No gene is listed for this step.
2) (R)-2-Methylmalate <=> 2-Methylmaleate. (R)-2-Methylmalate <=> 2-Methylmaleate + H2O (R03896, EC 4.2.1.35). Catalysed by 3-isopropylmalate/(R)-2-methylmalate dehydratase large subunit: leuC; 3-isopropylmalate/(R)-2-methylmalate dehydratase small subunit: leuD.
3) 2-Methylmaleate <=> D-erythro-3-Methylmalate. 2-Methylmaleate + H2O <=> D-erythro-3-Methylmalate (R03898, EC 4.2.1.35). Catalysed by 3-isopropylmalate/(R)-2-methylmalate dehydratase large subunit: leuC; 3-isopropylmalate/(R)-2-methylmalate dehydratase small subunit: leuD.
4) D-erythro-3-Methylmalate <=> 2-Oxobutanoate. 2-Oxobutanoate + CO2 + NADH + H+ <=> D-erythro-3-Methylmalate + NAD+ (R00994, EC 1.1.1.85). Catalysed by 3-isopropylmalate dehydrogenase: leuB.

Cysteine biosynthesis, methionine => cysteine (module M00609, partly present):
1) L-Methionine <=> S-Adenosyl-L-methionine. Orthophosphate + Diphosphate + S-Adenosyl-L-methionine <=> ATP + L-Methionine + H2O (R00177, EC 2.5.1.6). Catalysed by S-adenosylmethionine synthetase: FY406_00290.
2) S-Adenosyl-L-methionine <=> S-Adenosyl-L-homocysteine. Reaction R10404. No gene is listed for this step.
3) S-Adenosyl-L-homocysteine <=> S-Ribosyl-L-homocysteine. S-Adenosyl-L-homocysteine + H2O <=> S-Ribosyl-L-homocysteine + Adenine (R00194, EC 3.2.2.9). Catalysed by adenosylhomocysteine nucleosidase: FY406_06350.
4) S-Ribosyl-L-homocysteine <=> L-Homocysteine. S-Ribosyl-L-homocysteine <=> (S)-4,5-Dihydroxypentane-2,3-dione + L-Homocysteine (R01291, EC 4.4.1.21). Catalysed by S-ribosylhomocysteine lyase: FY406_05620.
5) L-Homocysteine <=> L-Cystathionine. Reaction R10305. No gene is listed for this step.
6) L-Cystathionine <=> L-Cysteine. Reaction R01001. No gene is listed for this step.

C4-dicarboxylic acid cycle, NADP - malic enzyme type (module M00172, partly present):
1) Phosphoenolpyruvate <=> Oxaloacetate. Orthophosphate + Oxaloacetate <=> H2O + Phosphoenolpyruvate + CO2 (R00345, EC 4.1.1.31). Catalysed by phosphoenolpyruvate carboxylase: FY406_06895.
2) Oxaloacetate <=> (S)-Malate. Reaction R00343. No gene is listed for this step.
3) (S)-Malate <=> Pyruvate + CO2. Reaction R00216. No gene is listed for this step.
4) Pyruvate <=> Phosphoenolpyruvate. ATP + Pyruvate + Orthophosphate <=> AMP + Phosphoenolpyruvate + Diphosphate (R00206, EC 2.7.9.1). Catalysed by pyruvate, orthophosphate dikinase: FY406_05160.

Further reactions:
- 3-Oxopropanoate <=> 3-Hydroxypropanoate. 3-Hydroxypropanoate + NADP+ <=> 3-Oxopropanoate + NADPH + H+ (R09289, EC 1.1.1.-). Catalysed by 3-hydroxy acid dehydrogenase / malonic semialdehyde reductase: FY406_08715.
- 2-Hydroxymuconate <=> gamma-Oxalocrotonate (R03966, EC 5.3.2.6). Catalysed by 4-oxalocrotonate tautomerase: FY406_08975.
- Acetaldehyde <=> Acetyl-CoA. Acetaldehyde + CoA + NAD+ <=> Acetyl-CoA + NADH + H+ (R00228, EC 1.2.1.10). Catalysed by acetaldehyde dehydrogenase (acetylating): FY406_07995; acetaldehyde dehydrogenase / alcohol dehydrogenase: adhE (FY406_03525).
- 2-Hydroxy-5-methyl-cis,cis-muconate <=> 2-Oxo-5-methyl-cis-muconate (R05389, EC 5.3.2.6). Catalysed by 4-oxalocrotonate tautomerase: FY406_08975.
- 2-Oxoglutarate <=> L-Glutamate. L-Glutamate + NADP+ + H2O <=> 2-Oxoglutarate + Ammonia + NADPH + H+ (R00248, EC 1.4.1.13, 1.4.1.4). Catalysed by glutamate dehydrogenase (NADP+): FY406_08215; glutamate synthase (NADPH) large chain: gltB (FY406_01280); glutamate synthase (NADPH) small chain: FY406_01275.
- 5'-Methylthioadenosine <=> 5-Methylthio-D-ribose. 5'-Methylthioadenosine + H2O <=> Adenine + 5-Methylthio-D-ribose (R01401, EC 3.2.2.9). Catalysed by adenosylhomocysteine nucleosidase: FY406_06350.
- 5-Oxopentanoate <=> Glutarate. 5-Oxopentanoate + NAD+ + H2O <=> Glutarate + NADH + H+ (R02401, EC 1.2.1.20). Catalysed by succinate-semialdehyde dehydrogenase / glutarate-semialdehyde dehydrogenase: FY406_02610.
- L-Lysine <=> D-Lysine (R00460, EC 5.1.1.10). Catalysed by amino-acid racemase: FY406_03150.
- D-Glycerate <=> 2-Phospho-D-glycerate. D-Glycerate + ATP <=> 2-Phospho-D-glycerate + ADP (R08572, EC 2.7.1.165). Catalysed by glycerate 2-kinase: FY406_02015.
- alpha-D-Glucose 6-phosphate <=> beta-D-Glucose 6-phosphate (R02739, EC 5.3.1.9). Catalysed by glucose-6-phosphate isomerase: FY406_01630.
- L-Glutamate <=> L-Glutamyl-tRNA(Glu). tRNA(Glu) + L-Glutamate + ATP <=> L-Glutamyl-tRNA(Glu) + Diphosphate + AMP (R05578, EC 6.1.1.24). Catalysed by nondiscriminating glutamyl-tRNA synthetase: FY406_01530.
- 2-Phosphoglycolate <=> Glycolate. 2-Phosphoglycolate + H2O <=> Glycolate + Orthophosphate (R01334, EC 3.1.3.18). Catalysed by phosphoglycolate phosphatase: FY406_07420.
- Glycine <=> Ammonia. Glycine + Tetrahydrofolate + NAD+ <=> 5,10-Methylenetetrahydrofolate + Ammonia + CO2 + NADH + H+ (R01221, EC 1.4.1.27). Catalysed by dihydrolipoyl dehydrogenase: lpdA (FY406_03490), lpdA (FY406_09915).
- Uridine <=> alpha-D-Ribose 1-phosphate. Uridine + Orthophosphate <=> Uracil + alpha-D-Ribose 1-phosphate (R01876, EC 2.4.2.2). Catalysed by pyrimidine-nucleoside phosphorylase: FY406_09145.
- Guanosine <=> alpha-D-Ribose 1-phosphate. Guanosine + Orthophosphate <=> Guanine + alpha-D-Ribose 1-phosphate (R02147, EC 2.4.2.1). Catalysed by purine-nucleoside phosphorylase: FY406_09650; purine-nucleoside phosphorylase: deoD (FY406_09635).
- Adenylyl-[sulfur-carrier protein] <=> Thiocarboxy-[sulfur-carrier protein]. [Enzyme]-S-sulfanylcysteine + Adenylyl-[sulfur-carrier protein] + Reduced acceptor <=> AMP + Thiocarboxy-[sulfur-carrier protein] + [Enzyme]-cysteine + Acceptor (R07461, EC 2.8.1.4). Catalysed by tRNA uracil 4-sulfurtransferase: thiI (FY406_07860).
- Xylitol <=> D-Xylulose. Xylitol + NAD+ <=> D-Xylulose + NADH + H+ (R01896, EC 1.1.1.14). Catalysed by L-iditol 2-dehydrogenase: FY406_01865.
- Cob(II)yrinate a,c diamide <=> Adenosyl cobyrinate a,c diamide. 2 ATP + 2 Cob(II)yrinate a,c diamide + [Reduced NADPH---hemoprotein reductase] <=> 2 Triphosphate + 2 Adenosyl cobyrinate a,c diamide + [Oxidized NADPH---hemoprotein reductase] (R12184, EC 2.5.1.17). Catalysed by cob(I)alamin adenosyltransferase: FY406_07945.
- Nicotinate D-ribonucleotide <=> Deamino-NAD+. ATP + Nicotinate D-ribonucleotide <=> Diphosphate + Deamino-NAD+ (R03005, EC 2.7.7.18). Catalysed by nicotinate-nucleotide adenylyltransferase: FY406_04820.
- Deamino-NAD+ <=> NAD+. ATP + Deamino-NAD+ + Ammonia <=> AMP + Diphosphate + NAD+ (R00189, EC 6.3.1.5). Catalysed by NAD+ synthase: nadE (FY406_05575).
- Oxaloacetate + Propanoyl-CoA <=> 2-Methylcitrate. 2-Methylcitrate + CoA <=> Propanoyl-CoA + Oxaloacetate + H2O (R00931, EC 2.3.3.5). Catalysed by 2-methylcitrate synthase: FY406_00440.
- 2-Methylcitrate <=> (Z)-But-2-ene-1,2,3-tricarboxylate. 2-Methylcitrate <=> (Z)-But-2-ene-1,2,3-tricarboxylate + H2O (R04424, EC 4.2.1.79). Catalysed by 2-methylcitrate dehydratase: FY406_03990.
- (Z)-But-2-ene-1,2,3-tricarboxylate <=> (2S,3R)-3-Hydroxybutane-1,2,3-tricarboxylate. (2S,3R)-3-Hydroxybutane-1,2,3-tricarboxylate <=> (Z)-But-2-ene-1,2,3-tricarboxylate + H2O (R04425, EC 4.2.1.99). Catalysed by aconitate hydratase A / 2-methylisocitrate dehydratase: acnA.
- L-Leucine <=> 4-Methyl-2-oxopentanoate. L-Leucine + 2-Oxoglutarate <=> 4-Methyl-2-oxopentanoate + L-Glutamate (R01090, EC 2.6.1.42). Catalysed by branched-chain amino acid aminotransferase: FY406_09495.
- Enzyme N6-(dihydrolipoyl)lysine <=> Enzyme N6-(lipoyl)lysine. Enzyme N6-(dihydrolipoyl)lysine + NAD+ <=> Enzyme N6-(lipoyl)lysine + NADH + H+ (R07618, EC 1.8.1.4). Catalysed by dihydrolipoyl dehydrogenase: lpdA.
- D-Fructose 6-phosphate <=> D-Mannose 6-phosphate. D-Mannose 6-phosphate <=> D-Fructose 6-phosphate (R00772, EC 5.3.1.8). Catalysed by mannose-6-phosphate isomerase: manA (FY406_04700).
- 4-(Cytidine 5'-diphospho)-2-C-methyl-D-erythritol <=> 2-Phospho-4-(cytidine 5'-diphospho)-2-C-methyl-D-erythritol. 4-(Cytidine 5'-diphospho)-2-C-methyl-D-erythritol + ATP <=> 2-Phospho-4-(cytidine 5'-diphospho)-2-C-methyl-D-erythritol + ADP (R05634, EC 2.7.1.148). Catalysed by 4-diphosphocytidyl-2-C-methyl-D-erythritol kinase: FY406_04080.
- Pyruvate <=> L-Alanine. L-Alanine + 2-Oxoglutarate <=> Pyruvate + L-Glutamate (R00258, EC 2.6.1.2). Catalysed by alanine-synthesizing transaminase: FY406_04760.
- Anthraniloyl-CoA <=> 2-Methylquinolin-4-ol. Anthraniloyl-CoA + 2 Malonyl-CoA <=> 2-Methylquinolin-4-ol + 3 CO2 + 3 CoA (R12049, EC 2.3.1.-). Catalysed by acyl carrier protein: FY406_03030, FY406_05820.
- Indoleglycerol phosphate <=> Indole. Indoleglycerol phosphate <=> Indole + D-Glyceraldehyde 3-phosphate (R02340, EC 4.2.1.20). Catalysed by tryptophan synthase alpha chain: FY406_05265; tryptophan synthase beta chain: trpB.
- 5,10-Methylenetetrahydrofolate <=> 5-Methyltetrahydrofolate. 5-Methyltetrahydrofolate + NAD+ <=> 5,10-Methylenetetrahydrofolate + NADH + H+ (R07168, EC 1.5.1.54). Catalysed by methionine synthase / methylenetetrahydrofolate reductase (NADH): FY406_08145.
- 2-Oxo-3-hydroxy-4-phosphobutanoate <=> O-Phospho-4-hydroxy-L-threonine. O-Phospho-4-hydroxy-L-threonine + 2-Oxoglutarate <=> 2-Oxo-3-hydroxy-4-phosphobutanoate + L-Glutamate (R05085, EC 2.6.1.52). Catalysed by phosphoserine aminotransferase: serC.
- 2-Dehydro-3-deoxy-6-phospho-D-gluconate <=> D-Glyceraldehyde 3-phosphate + Pyruvate (R05605, EC 4.1.2.14). Catalysed by 2-dehydro-3-deoxyphosphogluconate aldolase / (4S)-4-hydroxy-2-oxoglutarate aldolase: FY406_04045.
- D-Glyceraldehyde 3-phosphate <=> 3-Phospho-D-glycerate. D-Glyceraldehyde 3-phosphate + NADP+ + H2O <=> 3-Phospho-D-glycerate + NADPH + H+ (R01058, EC 1.2.1.9). Catalysed by glyceraldehyde-3-phosphate dehydrogenase (NADP+): FY406_00410.
- Adenosine <=> Inosine. Adenosine + H2O <=> Inosine + Ammonia (R01560, EC 3.5.4.4). Catalysed by adenosine deaminase: FY406_07230.
- Inosine <=> Hypoxanthine. Inosine + Orthophosphate <=> Hypoxanthine + alpha-D-Ribose 1-phosphate (R01863, EC 2.4.2.1). Catalysed by purine-nucleoside phosphorylase: FY406_09650; purine-nucleoside phosphorylase: deoD.
- Thiamin monophosphate <=> Thiamine. Thiamin monophosphate + H2O <=> Thiamine + Orthophosphate (R02135, EC 3.1.3.100). Catalysed by ribosome biogenesis GTPase / thiamine phosphate phosphatase: rsgA (FY406_01370).
- Thiamine <=> Thiamin diphosphate. ATP + Thiamine <=> AMP + Thiamin diphosphate (R00619, EC 2.7.6.2). Catalysed by thiamine pyrophosphokinase: FY406_01360.
- L-Threonine <=> 2-Oxobutanoate. L-Threonine <=> 2-Oxobutanoate + Ammonia (R00996, EC 4.3.1.19). Catalysed by threonine dehydratase: ilvA (FY406_03860).
- 7,8-Dihydroneopterin 3'-triphosphate <=> 6-Pyruvoyltetrahydropterin. 7,8-Dihydroneopterin 3'-triphosphate <=> 6-Pyruvoyltetrahydropterin + Triphosphate (R04286, EC 4.2.3.12). Catalysed by 6-pyruvoyltetrahydropterin/6-carboxytetrahydropterin synthase: queD.
- Ammonia <=> L-Glutamine. ATP + L-Glutamate + Ammonia <=> ADP + Orthophosphate + L-Glutamine (R00253, EC 6.3.1.2). Catalysed by glutamine synthetase: glnA (FY406_01285).
- O-Phospho-L-homoserine <=> L-Threonine. O-Phospho-L-homoserine + H2O <=> L-Threonine + Orthophosphate (R01466, EC 4.2.3.1). Catalysed by threonine synthase: FY406_03205.
- L-Serine <=> Pyruvate. L-Serine <=> Pyruvate + Ammonia (R00220, EC 4.3.1.19). Catalysed by threonine dehydratase: ilvA.
- L-Glutamate + L-Cysteine <=> gamma-L-Glutamyl-L-cysteine. ATP + L-Glutamate + L-Cysteine <=> ADP + Orthophosphate + gamma-L-Glutamyl-L-cysteine (R00894, EC 6.3.2.2). Catalysed by glutamate---cysteine ligase / glutathione synthase: gshAB (FY406_01905).
- Decaprenol phosphate + UDP-N-acetyl-D-glucosamine <=> GlcNAc-pyrophosphoryldecaprenol. UDP-N-acetyl-D-glucosamine + Decaprenol phosphate <=> UMP + GlcNAc-pyrophosphoryldecaprenol (R12075, EC 2.7.8.35). Catalysed by UDP-GlcNAc:undecaprenyl-phosphate/decaprenyl-phosphate GlcNAc-1-phosphate transferase: FY406_03960.
- 1D-myo-Inositol 3-phosphate <=> myo-Inositol. 1D-myo-Inositol 3-phosphate + H2O <=> myo-Inositol + Orthophosphate (R01187, EC 3.1.3.25). Catalysed by myo-inositol-1(or 4)-monophosphatase: FY406_09220.
- Dihydrolipoylprotein <=> Lipoylprotein. Dihydrolipoylprotein + NAD+ <=> Lipoylprotein + NADH + H+ (R03815, EC 1.8.1.4). Catalysed by dihydrolipoyl dehydrogenase: lpdA.
- 1-Acyl-sn-glycerol 3-phosphate <=> Phosphatidate. Phosphatidate + CoA <=> 1-Acyl-sn-glycerol 3-phosphate + Acyl-CoA (R02241, EC 2.3.1.51). Catalysed by 1-acyl-sn-glycerol-3-phosphate acyltransferase: FY406_00685.
- (S)-1-Pyrroline-5-carboxylate <=> L-Proline. L-Proline + NAD+ <=> (S)-1-Pyrroline-5-carboxylate + NADH + H+ (R01248, EC 1.5.1.2). Catalysed by pyrroline-5-carboxylate reductase: FY406_04190.
- Succinate semialdehyde <=> Succinate. Succinate semialdehyde + NAD+ + H2O <=> Succinate + NADH + H+ (R00713, EC 1.2.1.16). Catalysed by succinate-semialdehyde dehydrogenase / glutarate-semialdehyde dehydrogenase: FY406_02610.
- Succinate semialdehyde <=> Succinate. Succinate semialdehyde + NADP+ + H2O <=> Succinate + NADPH + H+ (R00714, EC 1.2.1.16, 1.2.1.79). Catalysed by succinate-semialdehyde dehydrogenase / glutarate-semialdehyde dehydrogenase: FY406_02610.
- alpha-D-Glucose 6-phosphate <=> D-Glucose 1-phosphate. D-Glucose 1-phosphate <=> alpha-D-Glucose 6-phosphate (R00959, EC 5.4.2.2). Catalysed by phosphoglucomutase: FY406_08925.
- Phosphatidate <=> CDP-diacylglycerol. CTP + Phosphatidate <=> Diphosphate + CDP-diacylglycerol (R01799, EC 2.7.7.41). Catalysed by phosphatidate cytidylyltransferase: FY406_04905.
- L-Ornithine <=> D-Ornithine (R00672, EC 5.1.1.10). Catalysed by amino-acid racemase: FY406_03150.
- L-Arogenate <=> L-Phenylalanine. L-Arogenate <=> L-Phenylalanine + H2O + CO2 (R00691, EC 4.2.1.51). Catalysed by prephenate dehydratase: pheA.
- gamma-L-Glutamyl-L-cysteine <=> Glutathione. ATP + gamma-L-Glutamyl-L-cysteine + Glycine <=> ADP + Orthophosphate + Glutathione (R00497, EC 6.3.2.3). Catalysed by glutamate---cysteine ligase / glutathione synthase: gshAB.
- UDP-N-acetyl-alpha-D-glucosamine <=> UDP-N-acetyl-D-mannosamine (R00420, EC 5.1.3.14). Catalysed by UDP-N-acetylglucosamine 2-epimerase (non-hydrolysing): FY406_09975.
- D-Ribose 5-phosphate <=> 5-Phospho-alpha-D-ribose 1-diphosphate. ATP + D-Ribose 5-phosphate <=> AMP + 5-Phospho-alpha-D-ribose 1-diphosphate (R01049, EC 2.7.6.1). Catalysed by ribose-phosphate pyrophosphokinase: FY406_03010, FY406_08675.
- 2-Oxoadipate <=> Glutaryl-CoA. 2-Oxoadipate + CoA + NAD+ <=> Glutaryl-CoA + CO2 + NADH + H+ (R01933, EC 1.2.1.-). Catalysed by dihydrolipoyl dehydrogenase: lpdA.
- Malonyl-[acyl-carrier protein] + Hexadecanoyl-[acp] <=> 3-Oxostearoyl-[acp]. Hexadecanoyl-[acp] + Malonyl-[acyl-carrier protein] <=> 3-Oxostearoyl-[acp] + Acyl-carrier protein + CO2 (R07762, EC 2.3.1.179). Catalysed by 3-oxoacyl-[acyl-carrier-protein] synthase II: fabF.
- 3-Oxostearoyl-[acp] <=> (3R)-3-Hydroxyoctadecanoyl-[acyl-carrier protein]. 3-Oxostearoyl-[acp] + NADPH + H+ <=> (3R)-3-Hydroxyoctadecanoyl-[acyl-carrier protein] + NADP+ (R07763, EC 1.1.1.100). Catalysed by 3-oxoacyl-[acyl-carrier protein] reductase: fabG.
- (3R)-3-Hydroxyoctadecanoyl-[acyl-carrier protein] <=> (2E)-Octadecenoyl-[acp]. (3R)-3-Hydroxyoctadecanoyl-[acyl-carrier protein] <=> (2E)-Octadecenoyl-[acp] + H2O (R07764, EC 2.3.1.-, 4.2.1.-). Catalysed by 3-hydroxyacyl-[acyl-carrier-protein] dehydratase: fabZ.
- (2E)-Octadecenoyl-[acp] <=> Octadecanoyl-[acyl-carrier protein]. (2E)-Octadecenoyl-[acp] + NADH + H+ <=> Octadecanoyl-[acyl-carrier protein] + NAD+ (R07765, EC 1.3.1.9). Catalysed by enoyl-[acyl-carrier protein] reductase II: fabK.
- Octanoic acid <=> [Lipoyl-carrier protein E2]-N6-octanoyl-L-lysine. ATP + Octanoic acid + Lipoyl-carrier protein E2 <=> [Lipoyl-carrier protein E2]-N6-octanoyl-L-lysine + AMP + Diphosphate (R12429, EC 6.3.1.20). Catalysed by lipoate---protein ligase: FY406_03495.
- CoA <=> Acyl-carrier protein. CoA + Apo-[acyl-carrier protein] <=> Adenosine 3',5'-bisphosphate + Acyl-carrier protein (R01625, EC 2.7.8.7). Catalysed by holo-[acyl-carrier protein] synthase: FY406_04720.
- Propanoyl-CoA <=> Propanoyl phosphate. Propanoyl-CoA + Orthophosphate <=> Propanoyl phosphate + CoA (R00921, EC 2.3.1.8). Catalysed by phosphate acetyltransferase: pta; putative phosphotransacetylase: FY406_08010.
- L-Glutamate <=> L-Glutamine. L-Glutamine + H2O <=> L-Glutamate + Ammonia (R00256, EC 6.3.5.5). Catalysed by carbamoyl-phosphate synthase large subunit: carB; carbamoyl-phosphate synthase small subunit: carA.
- 2-Oxoglutaramate <=> 2-Oxoglutarate. 2-Oxoglutaramate + H2O <=> 2-Oxoglutarate + Ammonia (R00269, EC 3.5.1.3). Catalysed by omega-amidase: FY406_04395.
- L-Glutamate <=> D-Glutamate (R00260, EC 5.1.1.3). Catalysed by glutamate racemase: racE (FY406_05935).
- 2-Oxoglutarate <=> L-Glutamate. 2 L-Glutamate + NADP+ <=> L-Glutamine + 2-Oxoglutarate + NADPH + H+ (R00114, EC 1.4.1.13). Catalysed by glutamate synthase (NADPH) large chain: gltB; glutamate synthase (NADPH) small chain: FY406_01275.
- Pyridoxine <=> Pyridoxine phosphate. ATP + Pyridoxine <=> ADP + Pyridoxine phosphate (R01909, EC 2.7.1.35). Catalysed by pyridoxine kinase: FY406_03765, FY406_08445.
- Ammonia <=> Carbamoyl phosphate. ATP + Ammonia + HCO3- <=> ADP + Carbamoyl phosphate + H2O (R00150, EC 2.7.2.2). Catalysed by carbamate kinase: arcC (FY406_01910), arcC (FY406_02370).
- Acetyl phosphate <=> Acetate. Acetyl phosphate + H2O <=> Acetate + Orthophosphate (R00317, EC 3.6.1.7). Catalysed by acylphosphatase: FY406_05905.
- Pyruvate <=> Acetyl-CoA. Pyruvate + CoA + NAD+ <=> Acetyl-CoA + CO2 + NADH + H+ (R00209, EC 1.2.1.104). Catalysed by pyruvate dehydrogenase E1 component subunit alpha: FY406_03475; pyruvate dehydrogenase E1 component subunit beta: FY406_03480; dihydrolipoyl dehydrogenase: lpdA; pyruvate dehydrogenase E2 component (dihydrolipoyllysine-residue acetyltransferase): FY406_03485, FY406_09900.
- Pyruvate <=> Acetyl-CoA. Acetyl-CoA + Formate <=> CoA + Pyruvate (R00212, EC 2.3.1.54). Catalysed by formate C-acetyltransferase: pflB (FY406_01015).
